Cecum.out.p_ctg.gfa.seq.fa.len.circular.fa.085 (ParkinsonLab/ChickenGIT_modeling): glycogen degradation II
Organism: an organism or community that the file does not name
5 reactions and 1 gene.

reaction | equation | compartment | EC | gene rule | PMID
alpha-D-Glucose 1-phosphate 1,6-phosphomutase | Glucose-1-phosphate ⇌ D-glucose-6-phosphate | cytosol | 5.4.2.2, 2.7.5.1 | Cecum_out_p_ctg_gfa_seq_fa_len_circular__375177_373840 | -
D-Ribose 1,5-phosphomutase | Ribose 1-phosphate ⇌ ribose-5-phosphate | cytosol | 5.4.2.2, 2.7.5.1 | Cecum_out_p_ctg_gfa_seq_fa_len_circular__375177_373840 | -
alpha-D-Hexose 1-phosphate 1,6-phosphomutase | alpha-D-Hexose 1-phosphate ⇌ alpha-D-Hexose 6-phosphate | cytosol | 5.4.2.2, 2.7.5.1 | Cecum_out_p_ctg_gfa_seq_fa_len_circular__375177_373840 | -
alpha-D-glucose 1,6-phosphomutase | Glucose-1-phosphate ⇌ beta-D-Glucose 6-phosphate | cytosol | 5.4.2.2, 2.7.5.1 | Cecum_out_p_ctg_gfa_seq_fa_len_circular__375177_373840 | -
D-Ribose 1,5-phosphomutase | Ribose 1-phosphate ⇌ alpha-D-Ribose 5-phosphate | cytosol | 5.4.2.2, 2.7.5.1 | Cecum_out_p_ctg_gfa_seq_fa_len_circular__375177_373840 | -